TBhypo2152Balanced (celawson87/reverseEcology): genome-scale metabolic model of an organism or community that the file does not name
File TBhypo2152Balanced.xml in the GitHub repository celawson87/reverseEcology.

The model has 393 reactions, 533 metabolites and 230 genes. Metabolites by compartment: cytoplasm 498, extracellular 35.

Subsystems (reactions, genes):
- mycolic acid synthesis|Fatty Acid Biosynthesis FASII: 26, 1
- Glycerolipid and Glycerophospholipid Metabolism in Bacteria: 26, 3
- ABC transporter dipeptide (TC 3.A.1.5.2): 19, 2
- Recycling of Peptidoglycan Amino Acids|Protein degradation: 18, 4
- Phosphate metabolism|Glycerolipid and Glycerophospholipid Metabolism in Bacteria: 16, 2
- Teichoic and lipoteichoic acids biosynthesis|Methicillin resistance in Staphylococci|Teichuronic acid biosynthesis: 10, 1
- Purine conversions|pyrimidine conversions: 9, 1
- Purine conversions: 9, 5
- Coenzyme A Biosynthesis: 8, 7
- polyprenyl synthesis|Nonmevalonate Branch of Isoprenoid Biosynthesis|Isoprenoid Biosynthesis: 6, 3
- Histidine Biosynthesis: 6, 6
- Methylglyoxal Metabolism|Glycerolipid and Glycerophospholipid Metabolism in Bacteria|Entner-Doudoroff Pathway|Pyruvate metabolism II: acetyl-CoA, acetogenesis from pyruvate: 6, 1
- Methionine Biosynthesis: 6, 4
- Coenzyme A Biosynthesis|Branched-Chain Amino Acid Biosynthesis: 6, 2
- TCA Cycle: 5, 4
- Pterin metabolism|Methanopterin biosynthesis2|tRNA modification Archaea Henri|Folate Biosynthesis|Queuosine-Archaeosine Biosynthesis|Folate Biosynthesis (Phoenix Copy)|Zinc regulated enzymes|Pterin metabolism 3: 5, 1
- Common Pathway For Synthesis of Aromatic Compounds (DAHP synthase to chorismate)|Chorismate Synthesis: 4, 4
- De Novo Purine Biosynthesis: 4, 3
- Respiratory Complex I: 4, 8
- Auxin biosynthesis|Tryptophan synthesis: 4, 3
- Lysine Biosynthesis DAP Pathway: 4, 4
- Menaquinone and Phylloquinone Biosynthesis: 4, 3
- Fermentations: Lactate|Lactate utilization|Respiratory dehydrogenases 1|Fermentations: Mixed acid: 4, 1
- De Novo Pyrimidine Synthesis|YgfZ: 4, 3
- ABC transporter branched-chain amino acid (TC 3.A.1.4.1): 3, 4
- D-ribose utilization: 3, 3
- Reactions with no subsystem: 3, 3
- Coenzyme B12 biosynthesis: 3, 1
- NAD and NADP cofactor biosynthesis global: 3, 2
- Alanine biosynthesis|Leucine Biosynthesis|Isoleucine degradation|Aminotransferases:Aromatic Pathway and More, A work in progress|Pyruvate Alanine Serine Interconversions|Dehydrogenase complexes|Branched-Chain Amino Acid Biosynthesis|Leucine Degradation and HMG-CoA Metabolism|Methionine Salvage|Branched chain amino acid degradation regulons|Valine degradation: 3, 1
- Hexitol degradation|Calvin-Benson cycle|Formaldehyde assimilation: Ribulose monophosphate pathway|Glycolysis and Gluconeogenesis: 3, 1
- Folate Biosynthesis|Folate Biosynthesis (Phoenix Copy): 3, 1
- Peptidoglycan Biosynthesis|Photorespiration (oxidative C2 cycle)|Glutamine synthetases|Peptidoglycan Biosynthesis 2|Glutamine, Glutamate, Aspartate and Asparagine Biosynthesis|Ammonia assimilation: 3, 1
- Aminotransferases:Aromatic Pathway and More, A work in progress|Histidine Biosynthesis|Homogentisate pathway of aromatic compound degradation: 3, 1
- Peptidoglycan Biosynthesis|Peptidoglycan Biosynthesis 2: 3, 2
- Branched-Chain Amino Acid Biosynthesis|Leucine Biosynthesis: 3, 3
- pyrimidine conversions: 3, 2
- Protein Acetylation and Deacetylation in Bacteria|Methylcitrate cycle|Ketoisovalerate oxidoreductase|Pyruvate metabolism II: acetyl-CoA, acetogenesis from pyruvate: 3, 1
- MLST|Purine conversions: 3, 1
- Arginine Biosynthesis extended|Arginine Biosynthesis: 2, 2
- Sulfate assimilation|Methionine Biosynthesis: 2, 1
- Phosphate metabolism|NAD and NADP cofactor biosynthesis global: 2, 3
- Proline Synthesis|A Hypothetical Protein Related to Proline Metabolism|Proline, 4-hydroxyproline uptake and utilization: 2, 1
- Succinate dehydrogenase: 2, 3
- Fermentations: Lactate|Pentose phosphate pathway|Sugar utilization in Thermotoga|Formaldehyde assimilation: Ribulose monophosphate pathway|Glycolysis and Gluconeogenesis|Entner-Doudoroff Pathway: 2, 1
- Glycine and Serine Utilization|Glycine cleavage system|Photorespiration (oxidative C2 cycle): 2, 2
- YgfZ|Histidine Biosynthesis|Zinc regulated enzymes: 2, 2
- Folate Biosynthesis|Folate Biosynthesis (Phoenix Copy)|pyrimidine conversions: 2, 1
- YgfZ|NAD and NADP cofactor biosynthesis global|NAD regulation: 2, 1
- Glycolysis and Gluconeogenesis, including Archaeal enzymes|Hexitol degradation|N-Acetyl-Galactosamine and Galactosamine Utilization|Glycolysis and Gluconeogenesis|D-Tagatose and Galactitol Utilization: 2, 1
- YgfZ|Methionine Biosynthesis|5-FCL-like protein|Acetyl-CoA pathway of CO2 fixation|One-carbon metabolism by tetrahydropterines|Serine-glyoxylate cycle: 2, 1
- Branched-Chain Amino Acid Biosynthesis: 2, 1
- Threonine and Homoserine Biosynthesis|Phenylalanine synthesis|Proline, 4-hydroxyproline uptake and utilization|Aminotransferases:Aromatic Pathway and More, A work in progress|Glutamine, Glutamate, Aspartate and Asparagine Biosynthesis: 2, 1
- Peptidoglycan Biosynthesis|UDP-N-acetylmuramate from Fructose-6-phosphate Biosynthesis|Peptidoglycan Biosynthesis 2: 2, 2
- riboflavin to FAD|Riboflavin, FMN and FAD metabolism: 2, 1
- Folate Biosynthesis|Folate Biosynthesis (Phoenix Copy)|YgfZ: 2, 1
- Polyprenyl Diphosphate Biosynthesis|Isoprenoid Biosynthesis: 2, 2
- Terminal cytochrome C oxidases|Terminal cytochrome C oxidases copy: 2, 3
- N-linked Glycosylation in Bacteria|Lactose and Galactose Uptake and Utilization|Lacto-N-Biose I and Galacto-N-Biose Metabolic Pathway|Rhamnose containing glycans|linker unit-arabinogalactan synthesis: 2, 1
- Deoxyribose and Deoxynucleoside Catabolism|D-ribose utilization: 2, 1
- NAD and NADP cofactor biosynthesis global|NAD regulation: 2, 3
- Branched-Chain Amino Acid Biosynthesis|Acetoin, butanediol metabolism: 2, 1
- Dehydrogenase complexes|TCA Cycle: 2, 1
- Experimental tye|Heme and Siroheme Biosynthesis: 2, 2
- Glycine and Serine Utilization|Serine Biosynthesis|Pyridoxin (Vitamin B6) Biosynthesis|Aminotransferases:Aromatic Pathway and More, A work in progress: 2, 1
- Lysine Biosynthesis DAP Pathway|Threonine and Homoserine Biosynthesis: 2, 3
- Isoleucine degradation|Valine degradation: 2, 1
- Peptide methionine sulfoxide reductase: 2, 2
- Threonine degradation|Glycine Biosynthesis: 1, 1
- Xylose utilization|Ribitol, Xylitol, Arabitol, Mannitol and Sorbitol utilization|Sugar utilization in Thermotogales: 1, 1
- Dehydrogenase complexes|Protein degradation: 1, 4
- Glyoxylate bypass: 1, 1
- Menaquinone and Phylloquinone Biosynthesis|Siderophore enterobactin biosynthesis and ferric enterbactin transport: 1, 1
- Glycine and Serine Utilization|Serine Biosynthesis|Pyridoxin (Vitamin B6) Biosynthesis: 1, 2
- Quinolinic acid and its derivatives|YgfZ|Cobalt-zinc-cadmium resistance|NAD and NADP cofactor biosynthesis global|NAD regulation: 1, 1
- Peptidoglycan Biosynthesis|Type IV pilus|Peptidoglycan Biosynthesis 2: 1, 1
- Glutamine, Glutamate, Aspartate and Asparagine Biosynthesis: 1, 1
- Histidine Biosynthesis|Tryptophan synthesis: 1, 1
- Glycerol and Glycerol-3-phosphate Uptake and Utilization: 1, 1
- Hyperosmotic potassium uptake|Potassium homeostasis: 1, 2
- De Novo Pyrimidine Synthesis: 1, 1
- Lactose and Galactose Uptake and Utilization: 1, 2
- Methylglyoxal Metabolism|Glutathione-regulated potassium-efflux system and associated functions|Cobalt-zinc-cadmium resistance|Glutathione: Non-redox reactions: 1, 1
- Alanine biosynthesis|Pyruvate Alanine Serine Interconversions: 1, 1
- Tryptophan synthesis: 1, 1
- Protein Acetylation and Deacetylation in Bacteria|Methylcitrate cycle|Propionate-CoA to Succinate Module: 1, 1
- Stringent Response, (p)ppGpp metabolism: 1, 1
- Methionine Biosynthesis|Carbon monoxide induced hydrogenase: 1, 1
- Calvin-Benson cycle|2-phosphoglycolate salvage|Pentose phosphate pathway: 1, 1
- Common Pathway For Synthesis of Aromatic Compounds (DAHP synthase to chorismate)|Chorismate Synthesis|Quinate degradation: 1, 1
- Biogenesis of c-type cytochromes|YgfZ|TCA Cycle|Glyoxylate bypass|Homogentisate pathway of aromatic compound degradation|Glyoxylate Synthesis|Propionate-CoA to Succinate Module|Serine-glyoxylate cycle: 1, 2
- Folate Biosynthesis|Folate Biosynthesis (Phoenix Copy)|Nucleoside triphosphate pyrophosphohydrolase MazG: 1, 1
- Glutamine, Glutamate, Aspartate and Asparagine Biosynthesis|Ammonia assimilation: 1, 2
- Pyridoxin (Vitamin B6) Biosynthesis: 1, 2
- Phenylalanine and Tyrosine Branches from Chorismate: 1, 1
- De Novo Pyrimidine Synthesis|pyrimidine conversions: 1, 1
- Dehydrogenase complexes|Lipoic acid metabolism|Leucine Degradation and HMG-CoA Metabolism|Isoleucine degradation|Branched chain amino acid degradation regulons|Valine degradation: 1, 1
- Folate Biosynthesis|Folate Biosynthesis (Phoenix Copy)|5-FCL-like protein|One-carbon metabolism by tetrahydropterines|Serine-glyoxylate cycle: 1, 1
- Dehydrogenase complexes|TCA Cycle|Pyruvate metabolism II: acetyl-CoA, acetogenesis from pyruvate: 1, 1
- KDO2-Lipid A biosynthesis: 1, 1
- Ribosome biogenesis bacterial|tRNA modification Bacteria|rRNA modification Bacteria: 1, 4
- Glycine reductase, sarcosine reductase and betaine reductase: 1, 1
- Common Pathway For Synthesis of Aromatic Compounds (DAHP synthase to chorismate)|Chorismate Synthesis|YgfZ: 1, 1
- UDP-N-acetylmuramate from Fructose-6-phosphate Biosynthesis|Sialic Acid Metabolism: 1, 1
- Dehydrogenase complexes|Methionine Degradation|Pyruvate metabolism II: acetyl-CoA, acetogenesis from pyruvate: 1, 2
- Ammonia assimilation: 1, 1
- Dehydrogenase complexes|Pyruvate metabolism II: acetyl-CoA, acetogenesis from pyruvate: 1, 1
- Peptidoglycan Biosynthesis|Methicillin resistance in Staphylococci|Peptidoglycan Biosynthesis 2: 1, 2
- Staphylococcal pathogenicity islands SaPI|Purine conversions: 1, 1
- Purine Utilization: 1, 1
- F0F1-type ATP synthase: 1, 5
- Fructose utilization: 1, 1
- Proline Synthesis|Proline, 4-hydroxyproline uptake and utilization: 1, 1
- Threonine and Homoserine Biosynthesis|Methionine Biosynthesis: 1, 1
- Folate Biosynthesis|Folate Biosynthesis (Phoenix Copy)|Methanopterin biosynthesis2|Pterin metabolism 3: 1, 1
- Transport of Manganese: 1, 1
- Glycine and Serine Utilization|Serine Biosynthesis|Glycine cleavage system|Serine-glyoxylate cycle|Glycine Biosynthesis|Folate Biosynthesis|Flavohaemoglobin|Photorespiration (oxidative C2 cycle)|Folate Biosynthesis (Phoenix Copy)|5-FCL-like protein: 1, 1
- One-carbon metabolism by tetrahydropterines|Serine-glyoxylate cycle: 1, 1
- Fatty Acid Biosynthesis FASII|Na+ translocating decarboxylases and related biotin-dependent enzymes: 1, 1
- Protection from Reactive Oxygen Species|Photorespiration (oxidative C2 cycle)|Oxidative stress: 1, 1
- Nonmevalonate Branch of Isoprenoid Biosynthesis|Isoprenoid Biosynthesis: 1, 1
- Putrescine utilization pathways: 1, 1
- Folate Biosynthesis|Folate Biosynthesis (Phoenix Copy)|YgfZ|Methanopterin biosynthesis2|Pterin metabolism 3: 1, 1
- Dehydrogenase complexes|TCA Cycle|Serine-glyoxylate cycle: 1, 1
- Lipid A-Ara4N pathway ( Polymyxin resistance )|Streptococcal Hyaluronic Acid Capsule|Sucrose Metabolism|Teichuronic acid biosynthesis: 1, 1
- Menaquinone and Phylloquinone Biosynthesis|Muconate lactonizing enzyme family: 1, 1
- Cyanate hydrolysis|Zinc regulated enzymes|CO2 uptake, carboxysome|Carboxysome|Bacterial cyanide production and tolerance mechanisms: 1, 1
- De Novo Pyrimidine Synthesis|Macromolecular synthesis operon: 1, 2
- Chorismate Synthesis|Phenylalanine synthesis: 1, 1
- cAMP signaling in bacteria|Stringent Response, (p)ppGpp metabolism|Purine conversions: 1, 1
- Transport of Nickel and Cobalt: 1, 1
- Calvin-Benson cycle|Pentose phosphate pathway|D-ribose utilization|Dihydroxyacetone kinases: 1, 1
- Folate transporters|5-FCL-like protein|One-carbon metabolism by tetrahydropterines: 1, 1
- Glycerate metabolism|Glycolysis and Gluconeogenesis, including Archaeal enzymes|Pyruvate metabolism I: anaplerotic reactions, PEP|Glycolysis and Gluconeogenesis|Fermentations: Mixed acid|Entner-Doudoroff Pathway: 1, 1
- Glycine and Serine Utilization|Glycine cleavage system|Photorespiration (oxidative C2 cycle)|YgfZ: 1, 1
- Thioredoxin-disulfide reductase|Glycine reductase, sarcosine reductase and betaine reductase|pyrimidine conversions|Wyeosine-MimG Biosynthesis: 1, 1
- Polyamine Metabolism|Putrescine utilization pathways: 1, 1
- Xylose utilization: 1, 3
- Biotin biosynthesis: 1, 1
- Folate Biosynthesis|Folate Biosynthesis (Phoenix Copy)|Folate transporters|5-FCL-like protein|One-carbon metabolism by tetrahydropterines|Serine-glyoxylate cycle: 1, 1
- Arginine Deiminase Pathway|Arginine Biosynthesis extended|Arginine Biosynthesis|Arginine and Ornithine Degradation: 1, 1
- Fatty Acid Biosynthesis FASII: 1, 1
- Ribitol, Xylitol, Arabitol, Mannitol and Sorbitol utilization|Mannitol Utilization: 1, 1
- Glycine and Serine Utilization|Serine Biosynthesis: 1, 2
- Pentose phosphate pathway|Sugar utilization in Thermotoga|Entner-Doudoroff Pathway: 1, 1